# Monobactam biosynthesis - Vibrio sp. BS-M-Sm-2
KEGG pathway vibr00261
Organism: Vibrio sp. BS-M-Sm-2
Genes are placed on KEGG's reference pathway by orthology. The organism may not use every step.
Only part of this genome's gene assignments is listed here.
Class: Metabolism > Biosynthesis of other secondary metabolites

Monobactams are beta-lactam antibiotics containing a monocyclic beta-lactam nucleus, which is structurally different from penicillin and cephalosporin core structures with another fused ring. This diagram shows biosynthesis of nocardicin A, a naturally occurring monobactam, via the pentapeptide formed by condensation of L-4-hydroxyphenylglycine (L-pHPG), L-arginine and L-serine. Other naturally occurring monobactams are also shown but the biosynthetic pathway is not yet fully characterized. Sulfazecin and other 3-aminomonobactamic acid derivatives are derived from serine or threonine, and tabtoxinine-beta-lactam is a phytotoxin. Aztreonam, a synthetic monobactam originally isolated as SQ 26,180 from Chromobacterium violaceum, is the first clinically used monobactam.

Reactions
* L-Aspartate => 4-Phospho-L-aspartate. ATP + L-Aspartate <=> ADP + 4-Phospho-L-aspartate (R00480, EC 2.7.2.4). Catalysed by aspartate kinase: lysC (ACJ3Y0_06895); bifunctional aspartokinase / homoserine dehydrogenase 1: thrA (ACJ3Y0_06055).
* Sulfate => Adenylyl sulfate. ATP + Sulfate <=> Diphosphate + Adenylyl sulfate (R00529, EC 2.7.7.4). Catalysed by sulfate adenylyltransferase subunit 2: cysD (ACJ3Y0_10435).
* (2S,4S)-4-Hydroxy-2,3,4,5-tetrahydrodipicolinate => 2,3,4,5-Tetrahydrodipicolinate. 2,3,4,5-Tetrahydrodipicolinate + NAD+ + H2O <=> (2S,4S)-4-Hydroxy-2,3,4,5-tetrahydrodipicolinate + NADH + H+ (R04198, EC 1.17.1.8). Catalysed by 4-hydroxy-tetrahydrodipicolinate reductase: dapB (ACJ3Y0_06165).
* (2S,4S)-4-Hydroxy-2,3,4,5-tetrahydrodipicolinate => 2,3,4,5-Tetrahydrodipicolinate. 2,3,4,5-Tetrahydrodipicolinate + NADP+ + H2O <=> (2S,4S)-4-Hydroxy-2,3,4,5-tetrahydrodipicolinate + NADPH + H+ (R04199, EC 1.17.1.8). Catalysed by 4-hydroxy-tetrahydrodipicolinate reductase: dapB.
